Thiamin biosynthesis in Staphylococcus aureus subsp. aureus JH1
Subsystem of Staphylococcus aureus subsp. aureus JH1 SEED model (ModelSEED/ProjectNotebooks), a genome-scale metabolic model of Staphylococcus aureus subsp. aureus JH1. It holds 6 reactions and 6 genes.

reaction | equation | compartment | EC | gene rule | PMID
rxn01537: Thiamin hydrolase | H2O + Thiamin ⇌ H+ + Toxopyrimidine + 4-Methyl-5--2-hydroxyethyl-thiazole | cytosol | 3.5.99.2 | peg.305 | -
rxn02484: ATP:4-amino-5-hydroxymethyl-2-methylpyrimidine 5-phosphotransferase | ATP + Toxopyrimidine ⇌ ADP + 4-Amino-5-phosphomethyl-2-methylpyrimidine | cytosol | 2.7.1.49 | (peg.304) or (peg.2428) | -
rxn03108: ATP:4-amino-2-methyl-5-phosphomethylpyrimidine phosphotransferase | ATP + 4-Amino-5-phosphomethyl-2-methylpyrimidine ⇌ ADP + 4-Amino-2-methyl-5-diphosphomethylpyrimidine | cytosol | 2.7.4.7 | (peg.304) or (peg.2428) | -
rxn02305: 2-Methyl-4-amino-5-hydroxymethylpyrimidine-diphosphate:4-methyl-5- | H+ + 4-Methyl-5--2-phosphoethyl-thiazole + 4-Amino-2-methyl-5-diphosphomethylpyrimidine ⇌ PPi + Thiamine phosphate | cytosol | 2.5.1.3 | peg.302 | -
rxn03075: ATP:4-methyl-5-(2-hydroxyethyl)-thiazole 2-phosphotransferase | ATP + 4-Methyl-5--2-hydroxyethyl-thiazole ⇌ ADP + 4-Methyl-5--2-phosphoethyl-thiazole | cytosol | 2.7.1.50 | peg.303 | -
rxn00440: ATP:thiamin pyrophosphotransferase | ATP + Thiamin ⇌ AMP + TPP | cytosol | 2.7.6.2 | peg.2195 | -